A KEGG organism pathway
Organism: Escherichia coli NA114 (UPEC) (Prokaryotes > Bacteria > Enterobacteria > Escherichia)
Genes are placed on KEGG's reference pathway by orthology. The organism may not use every step.

Reactions:
- L-Arginine <=> D-Arginine (R00567, EC 5.1.1.10). Catalysed by amino-acid racemase: ygeA (ECNA114_2900).
- L-Alanine <=> D-Alanine (R00401, EC 5.1.1.1). Catalysed by alanine racemase: dadX (ECNA114_1328), alr (ECNA114_4213).
- D-Alanine => D-Alanyl-D-alanine. ATP + 2 D-Alanine <=> ADP + Orthophosphate + D-Alanyl-D-alanine (R01150, EC 6.3.2.4). Catalysed by D-alanine-D-alanine ligase: ECNA114_0085, ECNA114_0356.
- L-Glutamine <=> D-Glutamine (R00579, EC 5.1.1.10). Catalysed by amino-acid racemase: ygeA.
- D-Glutamine => D-Glutamate. D-Glutamine + H2O <=> D-Glutamate + Ammonia (R01579, EC 3.5.1.2). Catalysed by glutaminase: ybaS (ECNA114_0466), yneH (ECNA114_1607).
- D-Glutamate => UDP-N-acetylmuramoyl-L-alanyl-D-glutamate. ATP + UDP-N-acetylmuramoyl-L-alanine + D-Glutamate <=> ADP + Orthophosphate + UDP-N-acetylmuramoyl-L-alanyl-D-glutamate (R02783, EC 6.3.2.9). Catalysed by UDP-N-acetylmuramoylalanine--D-glutamate ligase: murD (ECNA114_0081).
- N-Acetyl-D-glutamate <=> N-Acetyl-L-glutamate (R13097, EC 5.1.1.25). Catalysed by L-Ala-D/L-Glu epimerase / N-acetyl-D-glutamate racemase: ycjG (ECNA114_1515).
- L-Glutamate <=> D-Glutamate (R00260, EC 5.1.1.3). Catalysed by glutamate racemase: murI (ECNA114_4109).
- L-Serine <=> D-Serine (R00589, EC 5.1.1.10). Catalysed by amino-acid racemase: ygeA.
- D-Serine <=> Pyruvate. D-Serine <=> Pyruvate + Ammonia (R00221, EC 4.3.1.18). Catalysed by D-serine dehydratase: dsdA (ECNA114_2448).
- L-Ornithine <=> D-Ornithine (R00672, EC 5.1.1.10). Catalysed by amino-acid racemase: ygeA.
- D-Phenylalanine => Phenylpyruvate. D-Phenylalanine + H2O + Quinone <=> Phenylpyruvate + Ammonia + Hydroquinone (R01374, EC 1.4.5.1). Catalysed by D-amino-acid dehydrogenase: ECNA114_1327.
- L-Cysteine <=> D-Cysteine (R00903, EC 5.1.1.10). Catalysed by amino-acid racemase: ygeA.
- D-Cysteine => Pyruvate. D-Cysteine + H2O <=> Hydrogen sulfide + Ammonia + Pyruvate (R01874, EC 4.4.1.15). Catalysed by D-cysteine desulfhydrase: yedO (ECNA114_2010).
- LL-2,6-Diaminoheptanedioate <=> meso-2,6-Diaminoheptanedioate (R02735, EC 5.1.1.7). Catalysed by diaminopimelate epimerase: dapF (ECNA114_3946).
- meso-2,6-Diaminoheptanedioate => L-Lysine. meso-2,6-Diaminoheptanedioate <=> L-Lysine + CO2 (R00451, EC 4.1.1.20). Catalysed by diaminopimelate decarboxylase: lysA (ECNA114_2898).
- L-Lysine <=> D-Lysine (R00460, EC 5.1.1.10). Catalysed by amino-acid racemase: ygeA.

The pathway described above: D-Amino acid metabolism - Escherichia coli NA114 (UPEC)
KEGG pathway ena00470
Class: Metabolism > Metabolism of other amino acids
